Arginine and proline metabolism in Streptococcus mutans B
Subsystem of AGORA2 Streptococcus mutans B, a genome-scale metabolic model of Streptococcus mutans B, version 2.01. It holds 19 reactions and 19 genes.

1. acetylglutamate kinase (ACGK), EC 2.7.2.8
   N-acetyl-L-glutamate(2-) + ATP -> N-acetyl-L-gamma-glutamyl phosphate(3-) + ADP  (cytosol)
   Genes: 857110.3.1696_19_1.peg

2. N-acetylornithine carbamoyltransferase (ACOCT), EC 2.1.3.9
   N(2)-acetyl-L-ornithine + Carbamoyl phosphate -> N-Acetyl-L-citrulline + phosphate  (cytosol)
   Genes: SMU95_RS01660 or WP_002277916.1

3. acetylornithine transaminase (ACOTA), EC 2.6.1.11
   N(2)-acetyl-L-ornithine + 2-Oxoglutarate <-> 2-acetamido-5-oxopentanoate + L-glutamate  (cytosol)
   Genes: 857110.3.1695_7.peg

4. glutamate 5-kinase (GLU5K), EC 2.7.2.11
   ATP + L-glutamate -> ADP + L-Glutamate 5-phosphate  (cytosol)
   Genes: 857110.3.1304.peg

5. Glutamate-5-semialdehyde dehydrogenase, reversible (G5SDr), EC 1.2.1.41
   L-Glutamate 5-phosphate + H+ + NADPH <-> L-Glutamate 5-semialdehyde + NADP+ + phosphate  (cytosol)
   Genes: 857110.3.1305.peg

6. Adenosylmethionine Decarboxylase (ADMDC), EC 4.1.1.50
   S-Adenosyl-L-methionine + H+ -> S-Adenosylmethioninamine + CO2  (cytosol)

7. amidase (AMID), EC 3.5.1.4
   4-Guanidinobutanamide + H2O -> 4-Guanidinobutanoate + Ammonium  (cytosol)
   Genes: SMU95_RS08815

8. L-Arginine:glycine amidinotransferase (ARGAMDTR)
   4-Aminobutanoate + L-arginine <-> 4-Guanidinobutanoate + Ornithine  (cytosol)
   Genes: SMU95_RS03375

9. amidase (AMID2), EC 3.5.1.4
   H2O + 2-Phenylacetamide -> Ammonium + phenylacetate  (cytosol)
   Genes: SMU95_RS08815

10. amidase (AMID4), EC 3.5.1.4
   Acetamide + H2O -> Acetate + Ammonium  (cytosol)
   Genes: SMU95_RS08815

11. amidase (AMID5), EC 3.5.1.4
   Acrylamide + H2O -> acrylate + Ammonium  (cytosol)
   Genes: SMU95_RS08815

12. L-Erythro-4-Hydroxyglutamate:2-Oxoglutarate Aminotransferase (EHGLAT), EC 2.6.1.1
   2-Oxoglutarate + erythro-4-hydroxy-L-glutamate(1-) -> 4-hydroxy-2-oxoglutarate(2-) + L-glutamate  (cytosol)
   Genes: SMU95_RS05065 or WP_002292492.1 or SMU95_RS04270 or SMU95_RS01165

13. gamma-glutamyl-gamma aminobutyric acid dehydrogenase (GGGABADr), EC 1.2.1.-
   gamma-glutamyl-gamma-butyraldehyde + H2O + NADP+ <-> gamma-glutamyl-gamma aminobutyric acid + 2 H+ + NADPH  (cytosol)
   Genes: SMU95_RS07395 or WP_002305228.1

14. Gamma-glutamyl-gamma aminobutyric acid dehydrogenase, NAD (GGGABARr), EC 1.2.1.-
   gamma-glutamyl-gamma-butyraldehyde + H2O + NAD+ <-> gamma-glutamyl-gamma aminobutyric acid + 2 H+ + NADH  (cytosol)
   Genes: SMU95_RS07395 or WP_002305228.1

15. methylthioadenosine nucleosidase (MTAN), EC 3.2.2.16
   5-Methylthioadenosine + H2O -> 5-Methylthio-D-ribose + Adenine  (cytosol)
   Genes: SMU95_RS00750 and SMU95_RS00750

16. L-ProlineNADP+ 5-oxidoreductase (P5CRyr), EC 1.5.1.2
   NADP+ + L-proline <-> 1-Pyrroline-5-carboxylate + 2 H+ + NADPH  (cytosol)
   Genes: WP_002263447.1 or SMU95_RS04025

17. L-ProlineNAD+ 5-Oxidoreductase (PRO1x), EC 1.5.1.2, 1.5.99.8
   NAD+ + L-proline -> 1-Pyrroline-5-carboxylate + 2 H+ + NADH  (cytosol)
   Genes: SMU95_RS04025 or WP_002263447.1

18. Spermidine:putrescine 4-aminobutyltransferase (PSCNABT)
   Putrescine + Spermidine <-> trimethylenediaminium + Homospermidine  (cytosol)
   Genes: WP_002265957.1 or SMU95_RS04405

19. Putrescine:putrescine 4-aminobutyltransferase (ammonia-forming) (PTRCABT)
   2 Putrescine <-> Homospermidine + Ammonium  (cytosol)
   Genes: SMU95_RS04405 or WP_002265957.1